MYb375 (Mvgnu/glyclact): Carbohydrates and related molecules
Organism: an organism or community that the file does not name
12 reactions and 5 genes.
The model file names no subsystems; reactions are grouped by the subsystem or pathway that their identifiers have in BiGG, VMH, KEGG or MetaCyc, so a group may be only a fragment of its pathway.

- H2O + NAD+ + Propanal => 2 H+ + NADH + Propionate (n-C3:0) in the cytosol. Aldehyde dehydrogenase  propanal  NAD, encoded by NOEGBLFC_02862.
- Aminoacetaldehyde C2H5NO + H2O + NAD+ => Glycine + 2 H+ + NADH in the cytosol. Aldehyde dehydrogenase  aminoacetaldehyde  NAD, encoded by NOEGBLFC_02862.
- H2O + S Methylmalonate semialdehyde + NAD+ => 2 H+ + Methylmalonate + NADH in the cytosol. Aldehyde dehydrogenase  methylmalonate semialdehyde  NAD, encoded by NOEGBLFC_02862.
- H2O + NAD+ + Pentanal => 2 H+ + NADH + Pentanoate in the cytosol. Aldehyde dehydrogenase  pentanal  NAD (EC 1.2.1.19, 1.2.1.24, 1.2.1.3), encoded by NOEGBLFC_02862.
- H2O + Hexanal + NAD+ => 2 H+ + Hexanoate (n-C6:0) + NADH in the cytosol. Aldehyde dehydrogenase  hexanal  NAD (EC 1.2.1.3, 1.2.1.36, 1.2.1.48, 1.2.1.5), encoded by NOEGBLFC_02862.
- Cellobiose + H2O => 2 D-Glucose in the extracellular space. Beta glucosidase  cellobiose (EC 3.2.1.21, 3.2.1.74), encoded by NOEGBLFC_03807 or NOEGBLFC_03943.
- H2O + Alpha Methyl D glucoside => D-Glucose + Methanol in the extracellular space. Beta glucosidase  methyl alpha D glucoside (EC 3.2.1.21), encoded by NOEGBLFC_03807.
- H2O + Beta Methylglucoside => D-Glucose + Methanol in the extracellular space. Beta glucosidase (EC 3.2.1.21), encoded by NOEGBLFC_03807.
- Formamide + H2O => Formate + Ammonium in the cytosol. FORAMD (EC 3.5.1.49), encoded by NOEGBLFC_01771.
- ATP + D Gluconate <=> 6-Phospho-D-gluconate + ADP + H+ in the cytosol. Gluconokinase (EC 2.7.1.12), no gene assigned.
- 2-Methylcitrate <=> Methylisocitrate in the cytosol. Methyl cis aconitase, no gene assigned.
- H+ + L-tartrate => CO2 + (R)-Glycerate in the cytosol. Tartrate decarboxylase (EC 4.1.1.73), encoded by NOEGBLFC_01513.